Cardiolipin Biosynthesis CL(22:6(4Z,7Z,10Z,13Z,16Z,19Z)/14:0/18:2(9Z,12Z)/18:0) (SMP0673912)

Organism: Rattus norvegicus
Category: Metabolite Pathway / Metabolic
Propagated by homology from SMP0230010

Summary:
Cardiolipin (CL) is an important component of the inner mitochondrial membrane where it constitutes about 20% of the total lipid composition. It is essential for the optimal function of numerous enzymes that are involved in mitochondrial energy metabolism (Wikipedia). Cardiolipin biosynthesis occurs mainly in the mitochondria, but there also exists an alternative synthesis route for CDP-diacylglycerol that takes place in the endoplasmic reticulum. This second route may supplement this pathway. All membrane-localized enzymes are coloured dark green in the image. First, dihydroxyacetone phosphate (or glycerone phosphate) from glycolysis is used by the cytosolic enzyme glycerol-3-phosphate dehydrogenase [NAD(+)] to synthesize sn-glycerol 3-phosphate. Second, the mitochondrial outer membrane enzyme glycerol-3-phosphate acyltransferase esterifies an acyl-group to the sn-1 position of sn-glycerol 3-phosphate to form 1-acyl-sn-glycerol 3-phosphate (lysophosphatidic acid or LPA). Third, the enzyme 1-acyl-sn-glycerol-3-phosphate acyltransferase converts LPA into phosphatidic acid (PA or 1,2-diacyl-sn-glycerol 3-phosphate) by esterifying an acyl-group to the sn-2 position of the glycerol backbone. PA is then transferred to the inner mitochondrial membrane to continue cardiolipin synthesis. Fourth, magnesium-dependent phosphatidate cytidylyltransferase catalyzes the conversion of PA into CDP-diacylglycerol. Fifth, CDP-diacylglycerol--glycerol-3-phosphate 3-phosphatidyltransferase synthesizes phosphatidylglycerophosphate (PGP). Sixth, phosphatidylglycerophosphatase and protein-tyrosine phosphatase dephosphorylates PGP to form phosphatidylglycerol (PG). Last, cardiolipin synthase catalyzes the synthesis of cardiolipin by transferring a phosphatidyl group from a second CDP-diacylglycerol to PG. It requires a divalent metal cation cofactor.

References:
PMID 15057822, PMID 22673903, PMID 15489334, PMID 15632090